One subsystem of AGORA2 Brachyspira pilosicoli 95 1000, a genome-scale metabolic model of Brachyspira pilosicoli 95 1000, version 2.01: 3 reactions and 1 gene.

reaction | equation | compartment | EC | gene rule | PMID
3-Hydroxy-OPC4-CoA :NAD+ Oxidoreductase | 3-Hydroxy-OPC4-CoA + NAD+ <-> 3-Oxo-OPC4-CoA + H+ + NADH | cytosol | - | BP951000_RS03465 | -
3-Hydroxy-OPC6-CoA:NAD+ Oxidoreductase | 3-Hydroxy-OPC6-CoA + NAD+ <-> 3-Oxo-OPC6-CoA + H+ + NADH | cytosol | - | BP951000_RS03465 | -
3-Hydroxy-OPC8-CoA:NAD+ Oxidoreductase | 3-Hydroxy-OPC8-CoA + NAD+ <-> 3-Oxo-OPC8-CoA + H+ + NADH | cytosol | - | BP951000_RS03465 | -

Subsystem: Fatty acid biosynthesis